Glycerophospholipid metabolism in Parascardovia denticolens DSM 10105 JCM 12538
Subsystem of EMBL GEMs Parascardovia denticolens DSM 10105 JCM 12538, a genome-scale metabolic model of Parascardovia denticolens DSM 10105 JCM 12538. It holds 60 reactions and 7 genes.
The model file names no subsystems; reactions are grouped by the subsystem or pathway that their identifiers have in BiGG, VMH, KEGG or MetaCyc, so a group may be only a fragment of its pathway.

1. 2-acyl-glycerophospho-ethanolamine acyltransferase (n-C12:0)
   2-Acyl-sn-glycero-3-phosphoethanolamine (n-C12:0) + ATP + Dodecanoate (n-C12:0) → AMP + Phosphatidylethanolamine (didodecanoyl, n-C12:0) + Diphosphate  (cytosol)
   Genes: WP_006289252.1

2. 2-acyl-glycerophospho-ethanolamine acyltransferase (n-C14:1)
   2-Acyl-sn-glycero-3-phosphoethanolamine (n-C14:1) + ATP + Tetradecenoate (n-C14:1) → AMP + Phosphatidylethanolamine (ditetradec-7-enoyl, n-C14:1) + Diphosphate  (cytosol)
   Genes: WP_006289252.1

3. 2-acyl-glycerophospho-ethanolamine acyltransferase (n-C16:1)
   2-Acyl-sn-glycero-3-phosphoethanolamine (n-C16:1) + ATP + Hexadecenoate (n-C16:1) → AMP + Phosphatidylethanolamine (dihexadec-9enoyl, n-C16:1) + Diphosphate  (cytosol)
   Genes: WP_006289252.1

4. 2-acyl-glycerophospho-ethanolamine acyltransferase (n-C18:0), EC 2.3.1.40
   2-Acyl-sn-glycero-3-phosphoethanolamine (n-C18:0) + ATP + Octadecanoate (n-C18:0) → AMP + Phosphatidylethanolamine (dioctadecanoyl, n-C18:0) + Diphosphate  (cytosol)
   Genes: WP_006289252.1

5. 2-acyl-glycerophospho-ethanolamine acyltransferase (n-C18:1)
   2-Acyl-sn-glycero-3-phosphoethanolamine (n-C18:1) + ATP + Octadecenoate (n-C18:1) → AMP + Phosphatidylethanolamine (dioctadec-11-enoyl, n-C18:1) + Diphosphate  (cytosol)
   Genes: WP_006289252.1

6. 2-acyl-glycerophospho-glycerol acyltransferase (n-C12:0)
   2-Acyl-sn-glycero-3-phosphoglycerol (n-C12:0) + ATP + Dodecanoate (n-C12:0) → AMP + Phosphatidylglycerol (didodecanoyl, n-C12:0) + Diphosphate  (cytosol)
   Genes: WP_006289252.1

7. 2-acyl-glycerophospho-glycerol acyltransferase (n-C14:1)
   2-Acyl-sn-glycero-3-phosphoglycerol (n-C14:1) + ATP + Tetradecenoate (n-C14:1) → AMP + Phosphatidylglycerol (ditetradec-7-enoyl, n-C14:1) + Diphosphate  (cytosol)
   Genes: WP_006289252.1

8. 2-acyl-glycerophospho-glycerol acyltransferase (n-C16:1)
   2-Acyl-sn-glycero-3-phosphoglycerol (n-C16:1) + ATP + Hexadecenoate (n-C16:1) → AMP + Phosphatidylglycerol (dihexadec-9-enoyl, n-C16:1) + Diphosphate  (cytosol)
   Genes: WP_006289252.1

9. 2-acyl-glycerophospho-glycerol acyltransferase (n-C18:0)
   2-Acyl-sn-glycero-3-phosphoglycerol (n-C18:0) + ATP + Octadecanoate (n-C18:0) → AMP + Phosphatidylglycerol (dioctadecanoyl, n-C18:0) + Diphosphate  (cytosol)
   Genes: WP_006289252.1

10. 2-acyl-glycerophospho-glycerol acyltransferase (n-C18:1)
   2-Acyl-sn-glycero-3-phosphoglycerol (n-C18:1) + ATP + Octadecenoate (n-C18:1) → AMP + Phosphatidylglycerol (dioctadec-11-enoyl, n-C18:1) + Diphosphate  (cytosol)
   Genes: WP_006289252.1

11. Acyl-(acyl carrier protein):phosphate acyltransferase (C14:0)
   H+ + Myristoyl-ACP (n-C14:0ACP) + Phosphate → Acyl carrier protein + Tetradecanoyl-phosphate (n-C14:0)  (cytosol)

12. Acylphosphatase (C14:0)
   H2O + Tetradecanoyl-phosphate (n-C14:0) → 2 H+ + Phosphate + Tetradecanoate (n-C14:0)  (cytosol)

13. 2-acyl-glycerophospho-ethanolamine acyltransferase (n-C14:0)
   2-Acyl-sn-glycero-3-phosphoethanolamine (n-C14:0) + ATP + Tetradecanoate (n-C14:0) → AMP + Phosphatidylethanolamine (ditetradecanoyl, n-C14:0) + Diphosphate  (cytosol)
   Genes: WP_006289252.1

14. 2-acyl-glycerophospho-glycerol acyltransferase (n-C14:0)
   2-Acyl-sn-glycero-3-phosphoglycerol (n-C14:0) + ATP + Tetradecanoate (n-C14:0) → AMP + Phosphatidylglycerol (ditetradecanoyl, n-C14:0) + Diphosphate  (cytosol)
   Genes: WP_006289252.1

15. Aldose reductase (acetol)
   Acetol + H+ + NADH → (R)-Propane-1,2-diol + NAD+  (cytosol)
   Genes: WP_006289343.1

16. Diacylglycerol kinase (n-C16:0), EC 2.7.1.107
   1,2-Diacyl-sn-glycerol (dihexadecanoyl, n-C16:0) + ATP → ADP + H+ + 1,2-dihexadecanoyl-sn-glycerol 3-phosphate  (cytosol)

17. CDP-diacylglycerol synthetase (n-C16:0), EC 2.7.7.41
   CTP + H+ + 1,2-dihexadecanoyl-sn-glycerol 3-phosphate → CDP-1,2-dihexadecanoylglycerol + Diphosphate  (cytosol)
   Genes: WP_006290428.1

18. Phosphatidylglycerol synthase (n-C16:0), EC 2.7.8.5
   CDP-1,2-dihexadecanoylglycerol + Glycerol 3-phosphate → CMP + H+ + Phosphatidylglycerophosphate (dihexadecanoyl, n-C16:0)  (cytosol)
   Genes: WP_006290427.1 or WP_006290450.1

19. Diacylglycerol kinase (n-C18:1)
   1,2-Diacyl-sn-glycerol (dioctadec-11-enoyl, n-C18:1) + ATP → ADP + H+ + 1,2-dioctadec-11-enoyl-sn-glycerol 3-phosphate  (cytosol)

20. CDP-diacylglycerol synthetase (n-C18:1), EC 2.7.7.41
   CTP + H+ + 1,2-dioctadec-11-enoyl-sn-glycerol 3-phosphate → CDP-1,2-dioctadec-11-enoylglycerol + Diphosphate  (cytosol)
   Genes: WP_006290428.1

21. CDP-Diacylglycerol pyrophostatase (n-C18:1), EC 3.6.1.26
   CDP-1,2-dioctadec-11-enoylglycerol + H2O → CMP + 2 H+ + 1,2-dioctadec-11-enoyl-sn-glycerol 3-phosphate  (cytosol)

22. Lysophospholipase L2 (2-acylglycerophosphoglycerol, n-C16:0)
   2-Acyl-sn-glycero-3-phosphoglycerol (n-C16:0) + H2O → Glycerophosphoglycerol + H+ + Hexadecanoate (n-C16:0)  (cytosol)

23. Glycerophosphodiester phosphodiesterase (Glycerophosphoglycerol), EC 3.1.4.46
   Glycerophosphoglycerol + H2O → Glycerol + Glycerol 3-phosphate + H+  (cytosol)

24. Glycerol-3-phosphate acyltransferase (C16:0), EC 2.3.1.15
   Glycerol 3-phosphate + Palmitoyl-ACP (n-C16:0ACP) → 1-hexadecanoyl-sn-glycerol 3-phosphate + Acyl carrier protein  (cytosol)

25. 1-hexadecanoyl-sn-glycerol 3-phosphate O-acyltransferase (n-C16:0), EC 2.3.1.51
   1-hexadecanoyl-sn-glycerol 3-phosphate + Palmitoyl-ACP (n-C16:0ACP) → Acyl carrier protein + 1,2-dihexadecanoyl-sn-glycerol 3-phosphate  (cytosol)
   Genes: WP_006289292.1

26. Glycerol-3-phosphate acyltransferase (C16:1), EC 2.3.1.15
   Glycerol 3-phosphate + Cis-hexadec-9-enoyl-[acyl-carrier protein] (n-C16:1) → 1-hexadec-9-enoyl-sn-glycerol 3-phosphate + Acyl carrier protein  (cytosol)

27. 1-hexadec-7-enoyl-sn-glycerol 3-phosphate O-acyltransferase (n-C16:1), EC 2.3.1.51
   1-hexadec-9-enoyl-sn-glycerol 3-phosphate + Cis-hexadec-9-enoyl-[acyl-carrier protein] (n-C16:1) → Acyl carrier protein + 1,2-dihexadec-9-enoyl-sn-glycerol 3-phosphate  (cytosol)

28. Glycerol-3-phosphate acyltransferase (C18:0), EC 2.3.1.15
   Glycerol 3-phosphate + Octadecanoyl-ACP (n-C18:0ACP) → 1-octadecanoyl-sn-glycerol 3-phosphate + Acyl carrier protein  (cytosol)

29. 1-octadecanoyl-sn-glycerol 3-phosphate O-acyltransferase (n-C18:0), EC 2.3.1.51
   1-octadecanoyl-sn-glycerol 3-phosphate + Octadecanoyl-ACP (n-C18:0ACP) → Acyl carrier protein + 1,2-dioctadecanoyl-sn-glycerol 3-phosphate  (cytosol)

30. Glycerol-3-phosphate acyltransferase (C18:1), EC 2.3.1.15
   Glycerol 3-phosphate + Cis-octadec-11-enoyl-[acyl-carrier protein] (n-C18:1) → 1-octadec-11-enoyl-sn-glycerol 3-phosphate + Acyl carrier protein  (cytosol)

31. 1-octadec-7-enoyl-sn-glycerol 3-phosphate O-acyltransferase (n-C18:1), EC 2.3.1.51
   1-octadec-11-enoyl-sn-glycerol 3-phosphate + Cis-octadec-11-enoyl-[acyl-carrier protein] (n-C18:1) → Acyl carrier protein + 1,2-dioctadec-11-enoyl-sn-glycerol 3-phosphate  (cytosol)

32. Glycerol-3-phosphate dehydrogenase (NAD), EC 1.1.1.94
   Glycerol 3-phosphate + NAD+ ⇌ Dihydroxyacetone phosphate + H+ + NADH  (cytosol)
   Genes: WP_006290694.1

33. 2-acyl-glycerophospho-ethanolamine acyltransferase (n-C16:0), EC 2.3.1.40
   2-Acyl-sn-glycero-3-phosphoethanolamine (n-C16:0) + ATP + Hexadecanoate (n-C16:0) → AMP + Phosphatidylethanolamine (dihexadecanoyl, n-C16:0) + Diphosphate  (cytosol)
   Genes: WP_006289252.1

34. 2-acyl-glycerophospho-glycerol acyltransferase (n-C16:0)
   2-Acyl-sn-glycero-3-phosphoglycerol (n-C16:0) + ATP + Hexadecanoate (n-C16:0) → AMP + Phosphatidylglycerol (dihexadecanoyl, n-C16:0) + Diphosphate  (cytosol)
   Genes: WP_006289252.1

35. Phosphatidate phosphatase (periplasmic, n-C16:0), EC 3.1.3.4
   H2O + 1,2-dihexadecanoyl-sn-glycerol 3-phosphate → 1,2-Diacyl-sn-glycerol (dihexadecanoyl, n-C16:0) + Phosphate  (periplasm)

36. Phosphatidate phosphatase (periplasmic, n-C18:1)
   H2O + 1,2-dioctadec-11-enoyl-sn-glycerol 3-phosphate → 1,2-Diacyl-sn-glycerol (dioctadec-11-enoyl, n-C18:1) + Phosphate  (periplasm)

37. Phosphatidylglycerol phosphate phosphatase (periplasm, n-C16:0), EC 3.1.3.27
   H2O + Phosphatidylglycerophosphate (dihexadecanoyl, n-C16:0) → Phosphatidylglycerol (dihexadecanoyl, n-C16:0) + Phosphate  (periplasm)

38. Phospholipase A1 (phosphatidylglycerol, n-C16:0) (periplasm)
   H2O + Phosphatidylglycerol (dihexadecanoyl, n-C16:0) → 2-Acyl-sn-glycero-3-phosphoglycerol (n-C16:0) + H+ + Hexadecanoate (n-C16:0)  (periplasm)

39. Phospholipase A1 (phosphatidylethanolamine, n-C12:0) (periplasm)
   H2O + Phosphatidylethanolamine (didodecanoyl, n-C12:0) → 2-Acyl-sn-glycero-3-phosphoethanolamine (n-C12:0) + Dodecanoate (n-C12:0) + H+  (periplasm)

40. Phospholipase A1 (phosphatidylethanolamine, n-C14:0) (periplasm)
   H2O + Phosphatidylethanolamine (ditetradecanoyl, n-C14:0) → 2-Acyl-sn-glycero-3-phosphoethanolamine (n-C14:0) + H+ + Tetradecanoate (n-C14:0)  (periplasm)

41. Phospholipase A1 (phosphatidylethanolamine, n-C14:1) (periplasm)
   H2O + Phosphatidylethanolamine (ditetradec-7-enoyl, n-C14:1) → 2-Acyl-sn-glycero-3-phosphoethanolamine (n-C14:1) + H+ + Tetradecenoate (n-C14:1)  (periplasm)

42. Phospholipase A1 (phosphatidylethanolamine, n-C16:0) (periplasm), EC 3.1.1.32
   H2O + Phosphatidylethanolamine (dihexadecanoyl, n-C16:0) → 2-Acyl-sn-glycero-3-phosphoethanolamine (n-C16:0) + H+ + Hexadecanoate (n-C16:0)  (periplasm)

43. Phospholipase A1 (phosphatidylethanolamine, n-C16:1) (periplasm)
   H2O + Phosphatidylethanolamine (dihexadec-9enoyl, n-C16:1) → 2-Acyl-sn-glycero-3-phosphoethanolamine (n-C16:1) + H+ + Hexadecenoate (n-C16:1)  (periplasm)

44. Phospholipase A1 (phosphatidylethanolamine, n-C18:0) (periplasm), EC 3.1.1.32
   H2O + Phosphatidylethanolamine (dioctadecanoyl, n-C18:0) → 2-Acyl-sn-glycero-3-phosphoethanolamine (n-C18:0) + H+ + Octadecanoate (n-C18:0)  (periplasm)

45. Phospholipase A1 (phosphatidylethanolamine, n-C18:1) (periplasm)
   H2O + Phosphatidylethanolamine (dioctadec-11-enoyl, n-C18:1) → 2-Acyl-sn-glycero-3-phosphoethanolamine (n-C18:1) + H+ + Octadecenoate (n-C18:1)  (periplasm)

46. Phospholipase A1 (phosphatidylglycerol, n-C12:0) (periplasm)
   H2O + Phosphatidylglycerol (didodecanoyl, n-C12:0) → 2-Acyl-sn-glycero-3-phosphoglycerol (n-C12:0) + Dodecanoate (n-C12:0) + H+  (periplasm)

47. Phospholipase A1 (phosphatidylglycerol, n-C14:0) (periplasm)
   H2O + Phosphatidylglycerol (ditetradecanoyl, n-C14:0) → 2-Acyl-sn-glycero-3-phosphoglycerol (n-C14:0) + H+ + Tetradecanoate (n-C14:0)  (periplasm)

48. Phospholipase A1 (phosphatidylglycerol, n-C14:1) (periplasm)
   H2O + Phosphatidylglycerol (ditetradec-7-enoyl, n-C14:1) → 2-Acyl-sn-glycero-3-phosphoglycerol (n-C14:1) + H+ + Tetradecenoate (n-C14:1)  (periplasm)

49. Phospholipase A1 (phosphatidylglycerol, n-C16:1) (periplasm)
   H2O + Phosphatidylglycerol (dihexadec-9-enoyl, n-C16:1) → 2-Acyl-sn-glycero-3-phosphoglycerol (n-C16:1) + H+ + Hexadecenoate (n-C16:1)  (periplasm)

50. Phospholipase A1 (phosphatidylglycerol, n-C18:0) (periplasm)
   H2O + Phosphatidylglycerol (dioctadecanoyl, n-C18:0) → 2-Acyl-sn-glycero-3-phosphoglycerol (n-C18:0) + H+ + Octadecanoate (n-C18:0)  (periplasm)

51. Phospholipase A1 (phosphatidylglycerol, n-C18:1) (periplasm)
   H2O + Phosphatidylglycerol (dioctadec-11-enoyl, n-C18:1) → 2-Acyl-sn-glycero-3-phosphoglycerol (n-C18:1) + H+ + Octadecenoate (n-C18:1)  (periplasm)

52. Phospholipase A2 (phosphatidate, n-C16:1) (periplasm)
   H2O + 1,2-dihexadec-9-enoyl-sn-glycerol 3-phosphate → 1-hexadec-9-enoyl-sn-glycerol 3-phosphate + H+ + Hexadecenoate (n-C16:1)  (periplasm)

53. Lysophospholipase L1 (2-acylglycerophosphotidate, n-C16:1) (periplasm)
   1-hexadec-9-enoyl-sn-glycerol 3-phosphate + H2O → Glycerol 3-phosphate + H+ + Hexadecenoate (n-C16:1)  (periplasm)

54. Phospholipase A2 (phosphatidate, n-C18:0) (periplasm), EC 3.1.1.4
   H2O + 1,2-dioctadecanoyl-sn-glycerol 3-phosphate → 1-octadecanoyl-sn-glycerol 3-phosphate + H+ + Octadecanoate (n-C18:0)  (periplasm)

55. Lysophospholipase L1 (2-acylglycerophosphotidate, n-C18:0) (periplasm), EC 3.1.1.5
   1-octadecanoyl-sn-glycerol 3-phosphate + H2O → Glycerol 3-phosphate + H+ + Octadecanoate (n-C18:0)  (periplasm)

56. Phospholipase A2 (phosphatidate, n-C18:1) (periplasm)
   H2O + 1,2-dioctadec-11-enoyl-sn-glycerol 3-phosphate → 1-octadec-11-enoyl-sn-glycerol 3-phosphate + H+ + Octadecenoate (n-C18:1)  (periplasm)

57. Lysophospholipase L1 (2-acylglycerophosphotidate, n-C18:1) (periplasm)
   1-octadec-11-enoyl-sn-glycerol 3-phosphate + H2O → Glycerol 3-phosphate + H+ + Octadecenoate (n-C18:1)  (periplasm)

58. Sulfite reductase
   5 H+ + 3 NADH + Sulfite → 3 H2O + Hydrogen sulfide + 3 NAD+  (cytosol)

59. CDP-Diacylglycerol pyrophostatase (n-C14:0), EC 3.6.1.26
   CDP-1,2-ditetradecanoylglycerol + H2O → CMP + 2 H+ + 1,2-ditetradecanoyl-sn-glycerol 3-phosphate  (cytosol)

60. CDP-diacylglycerol synthetase (n-C14:0), EC 2.7.7.41
   CTP + H+ + 1,2-ditetradecanoyl-sn-glycerol 3-phosphate → CDP-1,2-ditetradecanoylglycerol + Diphosphate  (cytosol)
   Genes: WP_006290428.1